Lactobacillus plantarum strain O2T60C (Tjmoutinho/Lactobacillus): genome-scale metabolic model of Lactiplantibacillus plantarum
File 1590.479.xml in the GitHub repository Tjmoutinho/Lactobacillus.

The model has 1105 reactions, 1154 metabolites and 654 genes. Metabolites by compartment: cytosol 1056, extracellular 98.
The model file names no subsystems; reactions are grouped by the subsystem or pathway that their identifiers have in BiGG, VMH, KEGG or MetaCyc, so a group may be only a fragment of its pathway.

Subsystems (reactions, genes):
- Reactions with no subsystem: 287, 244
- Transport: 108, 119
- Exchange and demand reactions: 99, 0
- Purine metabolism: 46, 43
- Pyrimidine metabolism: 42, 43
- Glycolysis / Gluconeogenesis: 22, 38
- Arginine and proline metabolism: 20, 15
- Glycine, serine and threonine metabolism: 20, 28
- Cysteine and methionine metabolism: 18, 18
- Fatty acid biosynthesis: 18, 5
- Amino sugar and nucleotide sugar metabolism: 16, 18
- Phenylalanine, tyrosine and tryptophan biosynthesis: 16, 15
- Porphyrin and chlorophyll metabolism: 16, 3
- Histidine metabolism: 15, 15
- Alanine, aspartate and glutamate metabolism: 14, 19
- Galactose metabolism: 14, 18
- Pentose phosphate pathway: 12, 16
- Pantothenate and CoA biosynthesis: 11, 9
- One carbon pool by folate: 11, 7
- Folate biosynthesis: 10, 8
- Pentose and glucuronate interconversions: 10, 12
- Glycerophospholipid metabolism: 10, 11
- Terpenoid backbone biosynthesis: 9, 12
- Pyruvate metabolism: 9, 18
- Fructose and mannose metabolism: 9, 12
- Starch and sucrose metabolism: 8, 14
- Propanoate metabolism: 8, 13
- Riboflavin metabolism: 8, 6
- Thiamine metabolism: 8, 7
- Nicotinate and nicotinamide metabolism: 8, 9
- Peptidoglycan biosynthesis: 7, 5
- Lysine biosynthesis: 7, 4
- Vitamin B6 metabolism: 7, 4
- Glyoxylate and dicarboxylate metabolism: 7, 7
- Naphthalene degradation: 7, 6
- Ubiquinone and other terpenoid-quinone biosynthesis: 7, 8
- Primary bile acid biosynthesis: 6, 4
- Anthocyanin biosynthesis: 6, 1
- Glutathione metabolism: 5, 5
- Sphingolipid metabolism: 4, 3
- beta-Alanine metabolism: 4, 4
- Atrazine degradation: 4, 3
- Geraniol degradation: 4, 2
- Retinol metabolism: 4, 6
- Carbon fixation in photosynthetic organisms: 4, 5
- Streptomycin biosynthesis: 4, 5
- Glycerolipid metabolism: 4, 9
- Methane metabolism: 3, 5
- Phenylalanine metabolism: 3, 4
- Phosphonate and phosphinate metabolism: 3, 3
- Inositol phosphate metabolism: 3, 2
- Steroid biosynthesis: 3, 1
- Lysine degradation: 3, 2
- Aminobenzoate degradation: 3, 2
- Valine, leucine and isoleucine degradation: 3, 1
- superpathway of chorismate metabolism: 3, 2
- Drug metabolism - cytochrome P450: 3, 5
- Tryptophan metabolism: 3, 2
- D-Glutamine and D-glutamate metabolism: 3, 3
- Limonene and pinene degradation: 2, 1
- Taurine and hypotaurine metabolism: 2, 4
- Arachidonic acid metabolism: 2, 1
- Ether lipid metabolism: 2, 1
- Polycyclic aromatic hydrocarbon degradation: 2, 1
- Chloroalkane and chloroalkene degradation: 2, 5
- Fatty Acid Degradation: 2, 5
- D-Alanine metabolism: 2, 2
- Carotenoid biosynthesis: 2, 2
- Glycosphingolipid biosynthesis - ganglio series: 2, 2
- Benzoate degradation: 2, 2
- Zeatin biosynthesis: 2, 1
- Drug metabolism - other enzymes: 2, 2
- Tyrosine metabolism: 2, 10
- Biosynthesis of siderophore group nonribosomal peptides: 1, 1
- S-adenosyl-L-methionine cycle I: 1, 1
- superpathway of purines degradation in plants: 1, 1
- homospermidine biosynthesis: 1, 1
- (aminomethyl)phosphonate degradation: 1, 1
- Tropane, piperidine and pyridine alkaloid biosynthesis: 1, 1
- 2-deoxy-D-glucose 6-phosphate degradation: 1, 1
- pyruvate fermentation to opines: 1, 1
- 2-O-alpha-mannosyl-D-glycerate degradation: 1, 1
- L-proline biosynthesis II (from arginine): 1, 3
- poly(ribitol phosphate) wall teichoic acid biosynthesis I (B. subtilis): 1, 2
- fructan biosynthesis: 1, 2
- glycerol degradation I: 1, 4
- citrate lyase activation: 1, 1
- Clavulanic acid biosynthesis: 1, 2
- Synthesis and degradation of ketone bodies: 1, 1
- Lipoic acid metabolism: 1, 2
- succinoglycan biosynthesis: 1, 2
- Flavone and flavonol biosynthesis: 1, 2
- Butanoate metabolism: 1, 1
- rubber biosynthesis: 1, 1
- Nitrogen metabolism: 1, 1
- sophoraflavanone G biosynthesis: 1, 1
- galactitol degradation: 1, 1
- heterolactic fermentation: 1, 2
- ATP biosynthesis: 1, 4
- Citrate cycle (TCA cycle): 1, 1
- Lipopolysaccharide biosynthesis: 1, 1
- superpathway of methylglyoxal degradation: 1, 2
- aerobic respiration I (cytochrome c): 1, 1
- dibenzothiophene desulfurization: 1, 4
- lactose degradation II: 1, 1
- Cyanoamino acid metabolism: 1, 1
- ophiobolin F biosynthesis: 1, 3
- Metabolism of xenobiotics by cytochrome P450: 1, 5
- Ascorbate and aldarate metabolism: 1, 1
- L-methionine salvage from L-homocysteine: 1, 1
- L-lysine biosynthesis V: 1, 1
- Sesquiterpenoid and triterpenoid biosynthesis: 1, 1
- Styrene degradation: 1, 1
- C5-Branched dibasic acid metabolism: 1, 1
- sedoheptulose bisphosphate bypass: 1, 3
- pentose phosphate pathway (oxidative branch) I: 1, 1
- superpathway of pentose and pentitol degradation: 1, 2
- L-isoleucine degradation I: 1, 0
- superpathway of ergosterol biosynthesis I: 1, 0
- enterobacterial common antigen biosynthesis: 1, 0
- L-leucine degradation I: 1, 0

Biomass reaction GramPositiveBiomass auto biomass: 41.2914 ATP + 0.00793966 NAD + 0.00793966 NADP + 0.00793966 CoA + 0.00793966 FAD + 0.00793966 Pyridoxal phosphate + 0.00793966 S-Adenosyl-L-methionine + 0.261005 L-Glutamate + 0.00793966 Heme + 0.00793966 Mn2+ + 0.409331 Glycine + 0.00793966 Zn2+ + 0.267561 L-Alanine + 0.0424026 GTP + 0.323695 L-Lysine + 0.148326 L-Aspartate + 0.00793966 GSH + 0.00793966 Sulfate + 0.193398 L-Arginine + 0.0261242 CTP + 0.261005 L-Glutamine + 0.216753 L-Serine + 0.00793966 TPP + 0.00793966 Cu2+ + 0.113498 L-Methionine + 0.0282247 UTP + 0.00793966 Ca2+ + 0.0544956 L-Tryptophan + 0.176189 L-Phenylalanine + 41.257 H+ + 0.11104 L-Tyrosine + 0.056954 L-Cysteine + 0.00793966 Tetrahydrofolate + 0.00793966 Cl- + 0.34746 L-Leucine + 0.0149398 dATP + 0.00793966 Putrescine + 0.0819482 L-Histidine + 0.161028 L-Proline + 0.148326 L-Asparagine + 0.00793966 Co2+ + 0.307716 L-Valine + 0.186842 L-Threonine + 0.00793966 Calomide + 0.00793966 10-Formyltetrahydrofolate + 0.00793966 K+ + 0.00793966 Riboflavin + 0.0119352 dGTP + 0.00793966 Mg + 0.00793966 Spermidine + 0.270429 L-Isoleucine + 0.00793966 5-Methyltetrahydrofolate + 0.0119352 dCTP + 0.0149398 TTP + 0.00793966 Siroheme + 0.00180606 Bactoprenyl diphosphate + 0.00793966 Fe2+ + 0.00793966 fe3 + 0.00180606 tcam + 0.00793966 ACP + 0.00793966 2-Demethylmenaquinone 8 + 0.00793966 Menaquinone 8 + 0.00858713 phosphatidylethanolamine dioctadecanoyl + 0.00858713 Phosphatidylglycerol dioctadecanoyl + 0.00793966 Ubiquinone-8 + 0.00180606 Peptidoglycan polymer (n subunits) + 0.00180606 glycerol teichoic acid (n=45), linked, unsubstituted + 0.00180606 glycerol teichoic acid (n=45), linked, D-ala substituted + 0.00180606 glycerol teichoic acid (n=45), linked, glucose substituted + 0.00858713 Diisoheptadecanoylphosphatidylethanolamine + 0.00858713 Dianteisoheptadecanoylphosphatidylethanolamine + 0.00858713 Diisoheptadecanoylphosphatidylglycerol + 0.00858713 Dianteisoheptadecanoylphosphatidylglycerol + 0.00180606 Stearoyllipoteichoic acid (n=24), linked, unsubstituted + 0.00180606 Isoheptadecanoyllipoteichoic acid (n=24), linked, unsubstituted + 0.00180606 Anteisoheptadecanoyllipoteichoic acid (n=24), linked, unsubstituted + 0.00180606 Stearoyllipoteichoic acid (n=24), linked, glucose substituted + 0.00180606 Isoheptadecanoyllipoteichoic acid (n=24), linked, glucose substituted + 0.00180606 Anteisoheptadecanoyllipoteichoic acid (n=24), linked, glucose substituted + 0.00180606 Stearoyllipoteichoic acid (n=24), linked, N-acetyl-D-glucosamine + 0.00180606 Isoheptadecanoyllipoteichoic acid (n=24), linked, N-acetyl-D-glucosamine + 0.00180606 Anteisoheptadecanoyllipoteichoic acid (n=24), linked, N-acetyl-D-glucosamine + 0.00180606 Stearoyllipoteichoic acid (n=24), linked, D-alanine substituted + 0.00180606 Isoheptadecanoyllipoteichoic acid (n=24), linked, D-alanine substituted + 0.00180606 Anteisoheptadecanoyllipoteichoic acid (n=24), linked, D-alanine substituted + 0.00858713 Stearoylcardiolipin (B. subtilis) + 0.00858713 Isoheptadecanoylcardiolipin (B. subtilis) + 0.00858713 Anteisoheptadecanoylcardiolipin (B. subtilis) + Protein biosynthesis + DNA replication + RNA transcription => 45.354 H2O + 41.257 ADP + 41.2491 Phosphate + 0.184896 PPi + 0.00793966 Dimethylbenzimidazole + 0.00793966 Cobinamide + Biomass + 0.00793966 apo-ACP + 0.00722423 Peptidoglycan polymer (n-1 subunits)